Cardiolipin Biosynthesis CL(i-12:0/17:0/a-21:0/24:0) (SMP0665256)

Organism: Rattus norvegicus
Category: Metabolite Pathway / Metabolic
Propagated by homology from SMP0224747

Summary
Cardiolipin (CL) is an important component of the inner mitochondrial membrane where it constitutes about 20% of the total lipid composition. It is essential for the optimal function of numerous enzymes that are involved in mitochondrial energy metabolism (Wikipedia). Cardiolipin biosynthesis occurs mainly in the mitochondria, but there also exists an alternative synthesis route for CDP-diacylglycerol that takes place in the endoplasmic reticulum. This second route may supplement this pathway. All membrane-localized enzymes are coloured dark green in the image. First, dihydroxyacetone phosphate (or glycerone phosphate) from glycolysis is used by the cytosolic enzyme glycerol-3-phosphate dehydrogenase [NAD(+)] to synthesize sn-glycerol 3-phosphate. Second, the mitochondrial outer membrane enzyme glycerol-3-phosphate acyltransferase esterifies an acyl-group to the sn-1 position of sn-glycerol 3-phosphate to form 1-acyl-sn-glycerol 3-phosphate (lysophosphatidic acid or LPA). Third, the enzyme 1-acyl-sn-glycerol-3-phosphate acyltransferase converts LPA into phosphatidic acid (PA or 1,2-diacyl-sn-glycerol 3-phosphate) by esterifying an acyl-group to the sn-2 position of the glycerol backbone. PA is then transferred to the inner mitochondrial membrane to continue cardiolipin synthesis. Fourth, magnesium-dependent phosphatidate cytidylyltransferase catalyzes the conversion of PA into CDP-diacylglycerol. Fifth, CDP-diacylglycerol--glycerol-3-phosphate 3-phosphatidyltransferase synthesizes phosphatidylglycerophosphate (PGP). Sixth, phosphatidylglycerophosphatase and protein-tyrosine phosphatase dephosphorylates PGP to form phosphatidylglycerol (PG). Last, cardiolipin synthase catalyzes the synthesis of cardiolipin by transferring a phosphatidyl group from a second CDP-diacylglycerol to PG. It requires a divalent metal cation cofactor.

References
PMID 15057822, PMID 22673903, PMID 15489334, PMID 15632090